PlantCoreMetabolism v1.3.0 (cropsinsilico/tissue-specific-FBA-models): alaninedegradationII(toD-lactate)
Organism: an organism or community that the file does not name
4 reactions and 14 genes.

1. ALANINE-AMINOTRANSFERASE-RXN:Alanine aminotransferase (ALANINE_AMINOTRANSFERASE_RXN_x1), EC 2.6.1.2
   2-KETOGLUTARATE + L-ALPHA-ALANINE <=> Pyruvate + L-Glutamate  (compartment x1)
   Genes: Glyma.02G038100 or Glyma.07G045900 or Glyma.01G027400 or Glyma.01G026700 or Glyma.02G037600 or Glyma.16G013900

2. ALANINE-AMINOTRANSFERASE-RXN:Alanine aminotransferase (ALANINE_AMINOTRANSFERASE_RXN_c1), EC 2.6.1.2
   2-KETOGLUTARATE + L-ALPHA-ALANINE <=> L-Glutamate + Pyruvate  (c1)
   Genes: Glyma.02G038100 or Glyma.07G045900 or Glyma.01G027400 or Glyma.01G026700 or Glyma.02G037600 or Glyma.16G013900

3. ALANINE-AMINOTRANSFERASE-RXN:Alanine aminotransferase (ALANINE_AMINOTRANSFERASE_RXN_m1), EC 2.6.1.2
   L-ALPHA-ALANINE + 2-KETOGLUTARATE <=> Pyruvate + L-Glutamate  (m1)
   Genes: Glyma.02G038100 or Glyma.07G045900 or Glyma.01G027400 or Glyma.01G026700 or Glyma.02G037600 or Glyma.16G013900

4. GLUTAMATE-DEHYDROGENASE-RXN:Glutamate dehydrogenase (GLUTAMATE_DEHYDROGENASE_RXN_m1), EC 1.4.1.2
   L-Glutamate + NAD + H2O => 2-KETOGLUTARATE + NH3 + H+ + NADH  (m1)
   Genes: Glyma.16G153400 or Glyma.19G111000 or Glyma.16G041200 or Glyma.01G204600 or Glyma.U016800 or Glyma.05G066200 or Glyma.02G072200 or Glyma.17G148000